Urea cycle in Escherichia coli O104 H4 str H112180282
Subsystem of AGORA2 Escherichia coli O104 H4 str H112180282, a genome-scale metabolic model of Escherichia coli O104 H4 str H112180282, version 2.01. It holds 9 reactions and 20 genes.

reaction | equation | compartment | EC | gene rule | PMID
N-acetylglutamate synthase | Acetyl-CoA + L-glutamate => N-acetyl-L-glutamate(2-) + Coenzyme A + proton | cytosol | 2.3.1.1 | 1038927.6.3293_1.peg | -
Acetylornithine deacetylase, reversible | N(2)-acetyl-L-ornithine + Water <=> Acetate + Ornithine | cytosol | 3.5.1.14, 3.5.1.16 | 1038927.6.153_10.peg or 1038927.6.3100_8.peg or 1038927.6.3690_14.peg or 1038927.6.3819_14.peg | -
Glycine Amidinotransferase, Cytosolic | L-arginine + Glycine <=> guanidinoacetic acid + Ornithine | cytosol | 2.1.4.1 | WP_000130189.1 or I1C_RS0105965 or I1C_RS0116280 or I1C_RS0124710 or I1C_RS0101655 | -
ornithine carbamoyltransferase | Carbamoyl phosphate + Ornithine <=> L-citrulline + proton + hydrogenphosphate | cytosol | 2.1.3.3 | 1038927.6.185_21.peg | -
Ornithine Decarboxylase | proton + Ornithine => Carbon dioxide + Putrescine | cytosol | 4.1.1.17 | (I1C_RS0104995 or WP_001297242.1 or I1C_RS0118810 or WP_000839766.1) or (I1C_RS0118100 or WP_001120711.1) | -
Spermidine Synthase | S-Adenosylmethioninamine + Putrescine => 5-Methylthioadenosine + proton + Spermidine | cytosol | 2.5.1.16 | I1C_RS0102185 | -
N-acetyl-g-glutamyl-phosphate reductase | 2-acetamido-5-oxopentanoate + Nicotinamide adenine dinucleotide phosphate + hydrogenphosphate <=> N-acetyl-L-gamma-glutamyl phosphate(3-) + proton + Nicotinamide adenine dinucleotide phosphate - reduced | cytosol | 1.2.1.38 | 1038927.6.4868.peg | -
L-Glutamate 5-Semialdehyde Dehydratase (Spontaneous) | L-Glutamate 5-semialdehyde => 1-Pyrroline-5-carboxylate + Water + proton | cytosol | - | - | -
L-Glutamine:Pyruvate Aminotransferase | L-glutamine + Pyruvate => 2-oxoglutaramate + L-alanine | cytosol | 2.6.1.15 | WP_000069260.1 | -

Genes: 1038927.6.3293_1.peg, 1038927.6.153_10.peg, 1038927.6.3100_8.peg, 1038927.6.3690_14.peg, 1038927.6.3819_14.peg, 1038927.6.4868.peg, WP_000130189.1, I1C_RS0105965, I1C_RS0116280, I1C_RS0124710, I1C_RS0101655, 1038927.6.185_21.peg, I1C_RS0104995, WP_001297242.1, I1C_RS0118810, WP_000839766.1, I1C_RS0118100, WP_001120711.1, I1C_RS0102185, WP_000069260.1